GintestinalisAssemblageEP15 (maureencarey/paradigm): Transport (part 2 of 2)
Organism: an organism or community that the file does not name
148 reactions and 27 genes.
The model file names no subsystems; reactions are grouped by the subsystem or pathway that their identifiers have in BiGG, VMH, KEGG or MetaCyc, so a group may be only a fragment of its pathway.

84. Phosphatidylglycerophosphate transport via ABC system (n-C16:0, periplasm)
   ATP [cytosol] + H2O [cytosol] + Phosphatidylglycerophosphate (dihexadecanoyl, n-C16:0) [cytosol] -> ADP [cytosol] + H+ [cytosol] + Phosphatidylglycerophosphate (dihexadecanoyl, n-C16:0) [extracellular space] + Phosphate [cytosol]
   Genes: GLP15_1629-t26_1-p1 or GLP15_3467-t26_1-p1 or GLP15_4701-t26_1-p1

85. Phosphatidylglycerophosphate transport via ABC system (n-C18:1, periplasm)
   ATP [cytosol] + H2O [cytosol] + Phosphatidylglycerophosphate (dioctadec-11-enoyl, n-C18:1) [cytosol] -> ADP [cytosol] + H+ [cytosol] + Phosphatidylglycerophosphate (dioctadec-11-enoyl, n-C18:1) [extracellular space] + Phosphate [cytosol]
   Genes: GLP15_1629-t26_1-p1 or GLP15_3467-t26_1-p1 or GLP15_4701-t26_1-p1

86. Arabinose modified core oligosaccharide lipid A transport via ABC system (periplasm to extracellular)
   4-Amino-4-deoxy-L-arabinose modified core oligosaccharide lipid A [extracellular space] + ATP [cytosol] + H2O [cytosol] -> 4-Amino-4-deoxy-L-arabinose modified core oligosaccharide lipid A [cytosol] + ADP [cytosol] + H+ [cytosol] + Phosphate [cytosol]
   Genes: GLP15_2369-t26_1-p1 or GLP15_3377-t26_1-p1

87. Enterobacterial common antigen (x4) core oligosaccharide lipid A transport via ABC system (periplasm to extracellular)
   ATP [cytosol] + (enterobacterial common antigen)x4 core oligosaccharide lipid A [extracellular space] + H2O [cytosol] -> ADP [cytosol] + (enterobacterial common antigen)x4 core oligosaccharide lipid A [cytosol] + H+ [cytosol] + Phosphate [cytosol]
   Genes: GLP15_2369-t26_1-p1 or GLP15_3377-t26_1-p1

88. Fatty-acid-CoA ligase (dodecanoate transport via vectoral Co-A coupling)
   ATP [cytosol] + Coenzyme A [cytosol] + Dodecanoate (n-C12:0) [extracellular space] + H+ [extracellular space] -> AMP [cytosol] + Dodecanoyl-CoA (n-C12:0CoA) [cytosol] + H+ [cytosol] + Diphosphate [cytosol]
   Genes: GLP15_2620-t26_1-p1 or GLP15_2964-t26_1-p1 or GLP15_4443-t26_1-p1

89. Fatty-acid-CoA ligase (octanoate transport via vectoral Co-A coupling)
   ATP [cytosol] + Coenzyme A [cytosol] + H+ [extracellular space] + Octanoate (n-C8:0) [extracellular space] -> AMP [cytosol] + H+ [cytosol] + Octanoyl-CoA (n-C8:0CoA) [cytosol] + Diphosphate [cytosol]
   Genes: GLP15_2620-t26_1-p1 or GLP15_2964-t26_1-p1 or GLP15_4443-t26_1-p1

90. 2-O-alpha-mannosyl-D-glycerate transport via PEP:Pyr PTS (periplasm)
   2(alpha-D-Mannosyl)-D-glycerate [extracellular space] + Phosphoenolpyruvate [cytosol] -> 2(alpha-D-Mannosyl-6-phosphate)-D-glycerate [cytosol] + Pyruvate [cytosol]
   Genes: GLP15_1026-t26_1-p1

91. Butanesulfonate transport via ABC system (periplasm)
   ATP [cytosol] + Butanesulfonate [extracellular space] + H2O [cytosol] -> ADP [cytosol] + Butanesulfonate [cytosol] + H+ [cytosol] + Phosphate [cytosol]
   Genes: GLP15_2601-t26_1-p1

92. Phosphatidate transport via ABC system (n-C14:0, periplasm)
   ATP [cytosol] + H2O [cytosol] + 1,2-ditetradecanoyl-sn-glycerol 3-phosphate [cytosol] -> ADP [cytosol] + H+ [cytosol] + 1,2-ditetradecanoyl-sn-glycerol 3-phosphate [extracellular space] + Phosphate [cytosol]
   Genes: GLP15_1629-t26_1-p1 or GLP15_3467-t26_1-p1 or GLP15_4701-t26_1-p1

93. Phosphatidate transport via ABC system (n-C16:0, periplasm)
   ATP [cytosol] + H2O [cytosol] + 1,2-dihexadecanoyl-sn-glycerol 3-phosphate [cytosol] -> ADP [cytosol] + H+ [cytosol] + 1,2-dihexadecanoyl-sn-glycerol 3-phosphate [extracellular space] + Phosphate [cytosol]
   Genes: GLP15_1629-t26_1-p1 or GLP15_3467-t26_1-p1 or GLP15_4701-t26_1-p1

94. Phosphatidylethanolamine transport via ABC system (n-C14:0, periplasm)
   ATP [cytosol] + H2O [cytosol] + Phosphatidylethanolamine (ditetradecanoyl, n-C14:0) [cytosol] -> ADP [cytosol] + H+ [cytosol] + Phosphatidylethanolamine (ditetradecanoyl, n-C14:0) [extracellular space] + Phosphate [cytosol]
   Genes: GLP15_1629-t26_1-p1 or GLP15_3467-t26_1-p1 or GLP15_4701-t26_1-p1

95. Phosphatidylglycerol transport via ABC system (n-C16:0, periplasm)
   ATP [cytosol] + H2O [cytosol] + Phosphatidylglycerol (dihexadecanoyl, n-C16:0) [cytosol] -> ADP [cytosol] + H+ [cytosol] + Phosphatidylglycerol (dihexadecanoyl, n-C16:0) [extracellular space] + Phosphate [cytosol]
   Genes: GLP15_1629-t26_1-p1 or GLP15_3467-t26_1-p1 or GLP15_4701-t26_1-p1

96. Chitobiose transport via PTS
   Chitobiose [extracellular space] + Phosphoenolpyruvate [cytosol] -> Chitobiose-6-phosphate [cytosol] + Pyruvate [cytosol]
   Genes: GLP15_1026-t26_1-p1

97. Chitobiose transport via PEP:Pyr PTS (periplasm)
   N,N'-diacetylchitobiose [extracellular space] + Phosphoenolpyruvate [cytosol] -> Diacetylchitobiose-6-phosphate [cytosol] + Pyruvate [cytosol]
   Genes: GLP15_1026-t26_1-p1

98. Phosphatidylglycerophosphate transport via ABC system (n-C12:0, periplasm)
   ATP [cytosol] + H2O [cytosol] + Phosphatidylglycerophosphate (didodecanoyl, n-C12:0) [cytosol] -> ADP [cytosol] + H+ [cytosol] + Phosphatidylglycerophosphate (didodecanoyl, n-C12:0) [extracellular space] + Phosphate [cytosol]
   Genes: GLP15_1629-t26_1-p1 or GLP15_3467-t26_1-p1 or GLP15_4701-t26_1-p1

99. Phosphatidylglycerophosphate transport via ABC system (n-C14:1, periplasm)
   ATP [cytosol] + H2O [cytosol] + Phosphatidylglycerophosphate (ditetradec-7-enoyl, n-C14:1) [cytosol] -> ADP [cytosol] + H+ [cytosol] + Phosphatidylglycerophosphate (ditetradec-7-enoyl, n-C14:1) [extracellular space] + Phosphate [cytosol]
   Genes: GLP15_1629-t26_1-p1 or GLP15_3467-t26_1-p1 or GLP15_4701-t26_1-p1

100. Adenosylcobalamin phosphate phosphatase
   Adenosylcobalamin-phosphate [cytosol] + H2O [extracellular space] -> Adenosylcobalamin [cytosol] + Phosphate [extracellular space]
   Genes: GLP15_501-t26_1-p1

101. N-acetylmuramate transport via PEP:Pyr PTS (periplasm)
   N-Acetylmuramate [extracellular space] + Phosphoenolpyruvate [cytosol] -> N-acetylmuramate 6-phosphate [cytosol] + Pyruvate [cytosol]
   Genes: GLP15_1026-t26_1-p1

102. Salmochelin S4 transport via ABC system periplasm
   ATP [cytosol] + H2O [cytosol] + Salmochelin-S4 [cytosol] -> ADP [cytosol] + H+ [cytosol] + Phosphate [cytosol] + Salmochelin-S4 [extracellular space]
   Genes: GLP15_4903-t26_1-p1

103. Core oligosaccharide lipid A diphosphate transport via ABC system (periplasm to extracellular)
   ATP [cytosol] + Core oligosaccharide lipid A diphosphate [extracellular space] + H2O [cytosol] -> ADP [cytosol] + Core oligosaccharide lipid A diphosphate [cytosol] + H+ [cytosol] + Phosphate [cytosol]
   Genes: GLP15_2369-t26_1-p1 or GLP15_3377-t26_1-p1

104. Phosphatidylserine transport via ABC system (n-C14:0, periplasm)
   ATP [cytosol] + H2O [cytosol] + Phosphatidylserine (ditetradecanoyl, n-C14:0) [cytosol] -> ADP [cytosol] + H+ [cytosol] + Phosphate [cytosol] + Phosphatidylserine (ditetradecanoyl, n-C14:0) [extracellular space]
   Genes: GLP15_4701-t26_1-p1

105. Phosphatidate transport via ABC system (n-C12:0, periplasm)
   ATP [cytosol] + H2O [cytosol] + 1,2-didodecanoyl-sn-glycerol 3-phosphate [cytosol] -> ADP [cytosol] + H+ [cytosol] + 1,2-didodecanoyl-sn-glycerol 3-phosphate [extracellular space] + Phosphate [cytosol]
   Genes: GLP15_1629-t26_1-p1 or GLP15_3467-t26_1-p1 or GLP15_4701-t26_1-p1

106. Phosphatidylserine transport via ABC system (n-C18:0, periplasm)
   ATP [cytosol] + H2O [cytosol] + Phosphatidylserine (dioctadecanoyl, n-C18:0) [cytosol] -> ADP [cytosol] + H+ [cytosol] + Phosphate [cytosol] + Phosphatidylserine (dioctadecanoyl, n-C18:0) [extracellular space]
   Genes: GLP15_4701-t26_1-p1

107. Phosphatidate transport via ABC system (n-C18:0, periplasm)
   ATP [cytosol] + H2O [cytosol] + 1,2-dioctadecanoyl-sn-glycerol 3-phosphate [cytosol] -> ADP [cytosol] + H+ [cytosol] + 1,2-dioctadecanoyl-sn-glycerol 3-phosphate [extracellular space] + Phosphate [cytosol]
   Genes: GLP15_1629-t26_1-p1 or GLP15_3467-t26_1-p1 or GLP15_4701-t26_1-p1

108. Phosphatidate transport via ABC system (n-C18:1, periplasm)
   ATP [cytosol] + H2O [cytosol] + 1,2-dioctadec-11-enoyl-sn-glycerol 3-phosphate [cytosol] -> ADP [cytosol] + H+ [cytosol] + 1,2-dioctadec-11-enoyl-sn-glycerol 3-phosphate [extracellular space] + Phosphate [cytosol]
   Genes: GLP15_1629-t26_1-p1 or GLP15_3467-t26_1-p1 or GLP15_4701-t26_1-p1

109. Phosphatidylserine transport via ABC system (n-C18:1, periplasm)
   ATP [cytosol] + H2O [cytosol] + Phosphatidylserine (dioctadec-11-enoyl, n-C18:1) [cytosol] -> ADP [cytosol] + H+ [cytosol] + Phosphate [cytosol] + Phosphatidylserine (dioctadec-11-enoyl, n-C18:1) [extracellular space]
   Genes: GLP15_4701-t26_1-p1

110. Sulfite transport via ABC system (periplasm)
   ATP [cytosol] + H2O [cytosol] + Sulfite [extracellular space] -> ADP [cytosol] + H+ [cytosol] + Phosphate [cytosol] + Sulfite [cytosol]
   Genes: GLP15_2601-t26_1-p1

111. Phosphatidylethanolamine transport via ABC system (n-C12:0, periplasm)
   ATP [cytosol] + H2O [cytosol] + Phosphatidylethanolamine (didodecanoyl, n-C12:0) [cytosol] -> ADP [cytosol] + H+ [cytosol] + Phosphatidylethanolamine (didodecanoyl, n-C12:0) [extracellular space] + Phosphate [cytosol]
   Genes: GLP15_1629-t26_1-p1 or GLP15_3467-t26_1-p1 or GLP15_4701-t26_1-p1

112. Phosphatidylethanolamine transport via ABC system (n-C18:0, periplasm)
   ATP [cytosol] + H2O [cytosol] + Phosphatidylethanolamine (dioctadecanoyl, n-C18:0) [cytosol] -> ADP [cytosol] + H+ [cytosol] + Phosphatidylethanolamine (dioctadecanoyl, n-C18:0) [extracellular space] + Phosphate [cytosol]
   Genes: GLP15_1629-t26_1-p1 or GLP15_3467-t26_1-p1 or GLP15_4701-t26_1-p1

113. Phosphatidylethanolamine transport via ABC system (n-C18:1, periplasm)
   ATP [cytosol] + H2O [cytosol] + Phosphatidylethanolamine (dioctadec-11-enoyl, n-C18:1) [cytosol] -> ADP [cytosol] + H+ [cytosol] + Phosphatidylethanolamine (dioctadec-11-enoyl, n-C18:1) [extracellular space] + Phosphate [cytosol]
   Genes: GLP15_1629-t26_1-p1 or GLP15_3467-t26_1-p1 or GLP15_4701-t26_1-p1

114. Ferrichrome transport via ABC system (periplasm)
   ATP [cytosol] + Ferrichrome [extracellular space] + H2O [cytosol] -> ADP [cytosol] + Ferrichrome [cytosol] + H+ [cytosol] + Phosphate [cytosol]
   Genes: GLP15_4621-t26_1-p1

115. Phosphatidylglycerol transport via ABC system (n-C14:1, periplasm)
   ATP [cytosol] + H2O [cytosol] + Phosphatidylglycerol (ditetradec-7-enoyl, n-C14:1) [cytosol] -> ADP [cytosol] + H+ [cytosol] + Phosphatidylglycerol (ditetradec-7-enoyl, n-C14:1) [extracellular space] + Phosphate [cytosol]
   Genes: GLP15_1629-t26_1-p1 or GLP15_3467-t26_1-p1 or GLP15_4701-t26_1-p1

116. Phosphatidylglycerol transport via ABC system (n-C18:0, periplasm)
   ATP [cytosol] + H2O [cytosol] + Phosphatidylglycerol (dioctadecanoyl, n-C18:0) [cytosol] -> ADP [cytosol] + H+ [cytosol] + Phosphatidylglycerol (dioctadecanoyl, n-C18:0) [extracellular space] + Phosphate [cytosol]
   Genes: GLP15_1629-t26_1-p1 or GLP15_3467-t26_1-p1 or GLP15_4701-t26_1-p1

117. Phosphatidylglycerophosphate transport via ABC system (n-C14:0, periplasm)
   ATP [cytosol] + H2O [cytosol] + Phosphatidylglycerophosphate (ditetradecanoyl, n-C14:0) [cytosol] -> ADP [cytosol] + H+ [cytosol] + Phosphatidylglycerophosphate (ditetradecanoyl, n-C14:0) [extracellular space] + Phosphate [cytosol]
   Genes: GLP15_1629-t26_1-p1 or GLP15_3467-t26_1-p1 or GLP15_4701-t26_1-p1

118. Ferroxamine transport via ABC system (periplasm)
   ATP [cytosol] + Generic ferrioxamine-Fe-III [extracellular space] + H2O [cytosol] -> ADP [cytosol] + Generic ferrioxamine-Fe-III [cytosol] + H+ [cytosol] + Phosphate [cytosol]
   Genes: GLP15_4621-t26_1-p1

119. Fatty-acid-CoA ligase (decanoate transport via vectoral Co-A coupling)
   ATP [cytosol] + Coenzyme A [cytosol] + Decanoate (n-C10:0) [extracellular space] + H+ [extracellular space] -> AMP [cytosol] + Decanoyl-CoA (n-C10:0CoA) [cytosol] + H+ [cytosol] + Diphosphate [cytosol]
   Genes: GLP15_2620-t26_1-p1 or GLP15_2964-t26_1-p1 or GLP15_4443-t26_1-p1

120. Fatty-acid-CoA ligase (hexadecenoate transport via vectoral Co-A coupling)
   ATP [cytosol] + Coenzyme A [cytosol] + H+ [extracellular space] + Hexadecenoate (n-C16:1) [extracellular space] -> AMP [cytosol] + H+ [cytosol] + Hexadecenoyl-CoA (n-C16:1CoA) [cytosol] + Diphosphate [cytosol]
   Genes: GLP15_2620-t26_1-p1 or GLP15_2964-t26_1-p1 or GLP15_4443-t26_1-p1

121. Fatty-acid-CoA ligase (octadecanoate transport via vectoral Co-A coupling)
   ATP [cytosol] + Coenzyme A [cytosol] + H+ [extracellular space] + Octadecanoate (n-C18:0) [extracellular space] -> AMP [cytosol] + H+ [cytosol] + Diphosphate [cytosol] + Stearoyl-CoA (n-C18:0CoA) [cytosol]
   Genes: GLP15_2620-t26_1-p1 or GLP15_2964-t26_1-p1 or GLP15_4443-t26_1-p1

122. Coprogen transport via ABC system (periplasm)
   ATP [cytosol] + Coprogen [extracellular space] + H2O [cytosol] -> ADP [cytosol] + Coprogen [cytosol] + H+ [cytosol] + Phosphate [cytosol]
   Genes: GLP15_4621-t26_1-p1

123. D-carnitine transport via ABC system (periplasm)
   ATP [cytosol] + D-Carnitine [extracellular space] + H2O [cytosol] -> ADP [cytosol] + D-Carnitine [cytosol] + H+ [cytosol] + Phosphate [cytosol]
   Genes: GLP15_1178-t26_1-p1 or GLP15_2358-t26_1-p1 or GLP15_4649-t26_1-p1

124. Chromate transport via ABC system (periplasm)
   ATP [cytosol] + Chromate [extracellular space] + H2O [cytosol] -> ADP [cytosol] + Chromate [cytosol] + H+ [cytosol] + Phosphate [cytosol]
   Genes: GLP15_2601-t26_1-p1

125. Ferric-dicitrate transport via ABC system (periplasm)
   ATP [cytosol] + Fe(III)hydroxamate [extracellular space] + H2O [cytosol] -> ADP [cytosol] + Fe(III)hydroxamate [cytosol] + H+ [cytosol] + Phosphate [cytosol]
   Genes: GLP15_4621-t26_1-p1

126. Phosphatidate transport via ABC system (n-C14:1, periplasm)
   ATP [cytosol] + H2O [cytosol] + 1,2-ditetradec-7-enoyl-sn-glycerol 3-phosphate [cytosol] -> ADP [cytosol] + H+ [cytosol] + 1,2-ditetradec-7-enoyl-sn-glycerol 3-phosphate [extracellular space] + Phosphate [cytosol]
   Genes: GLP15_1629-t26_1-p1 or GLP15_3467-t26_1-p1 or GLP15_4701-t26_1-p1

127. Isethionate transport via ABC system (periplasm)
   ATP [cytosol] + H2O [cytosol] + Isethionic acid [extracellular space] -> ADP [cytosol] + H+ [cytosol] + Isethionic acid [cytosol] + Phosphate [cytosol]
   Genes: GLP15_2601-t26_1-p1

128. Phosphatidylserine transport via ABC system (n-C12:0, periplasm)
   ATP [cytosol] + H2O [cytosol] + Phosphatidylserine (didodecanoyl, n-C12:0) [cytosol] -> ADP [cytosol] + H+ [cytosol] + Phosphate [cytosol] + Phosphatidylserine (didodecanoyl, n-C12:0) [extracellular space]
   Genes: GLP15_4701-t26_1-p1

129. Aerobactin transport via ABC system (periplasm)
   Aerobactin [extracellular space] + ATP [cytosol] + H2O [cytosol] -> ADP [cytosol] + Aerobactin [cytosol] + H+ [cytosol] + Phosphate [cytosol]
   Genes: GLP15_4621-t26_1-p1

130. Geobacter metallireucens modelified lipid A transport via ABC system (periplasm)
   ATP [cytosol] + H2O [cytosol] + Heptosyl-glucosyl-heptosyl-heptosyl-kdo2-lipidA [cytosol] -> ADP [cytosol] + H+ [cytosol] + Heptosyl-glucosyl-heptosyl-heptosyl-kdo2-lipidA [extracellular space] + Phosphate [cytosol]
   Genes: GLP15_4701-t26_1-p1

131. Phosphatidylserine transport via ABC system (n-C16:0, periplasm)
   ATP [cytosol] + H2O [cytosol] + Phosphatidylserine (dihexadecanoyl, n-C16:0) [cytosol] -> ADP [cytosol] + H+ [cytosol] + Phosphate [cytosol] + Phosphatidylserine (dihexadecanoyl, n-C16:0) [extracellular space]
   Genes: GLP15_4701-t26_1-p1

132. Geobacter metallireucens modelified lipid A transport via ABC system (periplasm)
   ATP [cytosol] + H2O [cytosol] + Heptosyl-glucosyl-heptosyl-heptosyl-kdo2-lipidA (glucosediamine) [cytosol] -> ADP [cytosol] + H+ [cytosol] + Heptosyl-glucosyl-heptosyl-heptosyl-kdo2-lipidA (glucosediamine) [extracellular space] + Phosphate [cytosol]
   Genes: GLP15_4701-t26_1-p1

133. Protein_t
   protein [cytosol] -> protein [extracellular]

134. HXAt
   Hexanoate (n-C6:0) [extracellular space] <-> Hexanoate (n-C6:0) [cytosol]

135. Citrate transport via acetate antiport
   Acetate [cytosol] + Citrate [extracellular space] -> Acetate [extracellular space] + Citrate [cytosol]

136. lipid4
   CDP-Diacylglycerol <-> CDP-1,2-didodecanoylglycerol + CDP-1,2-dihexadec-9-enoylglycerol + CDP-1,2-dihexadecanoylglycerol + CDP-1,2-dioctadec-11-enoylglycerol + CDP-1,2-dioctadecanoylglycerol + CDP-1,2-ditetradec-7-enoylglycerol + CDP-1,2-ditetradecanoylglycerol  (cytosol)

137. Acetoin transport via ABC system
   R Acetoin [extracellular space] + ATP [cytosol] + H2O [cytosol] -> R Acetoin [cytosol] + ADP [cytosol] + H+ [cytosol] + Phosphate [cytosol]
   Genes: GLP15_1178-t26_1-p1 and GLP15_4621-t26_1-p1

138. Acetoin efflux  via ABC system
   R Acetoin [cytosol] + ATP [cytosol] + H2O [cytosol] -> R Acetoin [extracellular space] + ADP [cytosol] + H+ [cytosol] + Phosphate [cytosol]
   Genes: GLP15_1178-t26_1-p1 and GLP15_4621-t26_1-p1

139. Copper export via ATPase, EC 3.6.3.4
   ATP [cytosol] + Copper [cytosol] + H2O [cytosol] -> ADP [cytosol] + Copper [extracellular space] + H+ [cytosol] + Phosphate [cytosol]

140. Copper transport via ABC system, EC 3.6.3.4
   ATP [cytosol] + Copper [extracellular space] + H2O [cytosol] -> ADP [cytosol] + Copper [cytosol] + H+ [cytosol] + Phosphate [cytosol]

141. KDO(2)-lipid IV A transport via ABC system (periplasm)
   ATP [cytosol] + H2O [cytosol] + KDO(2)-lipid IV(A) [cytosol] -> ADP [cytosol] + H+ [cytosol] + KDO(2)-lipid IV(A) [extracellular space] + Phosphate [cytosol]
   Genes: GLP15_1629-t26_1-p1 or GLP15_3467-t26_1-p1 or GLP15_4701-t26_1-p1

142. KDO(2)-lipid IV A transport via ABC system (periplasm to extracellular)
   ATP [cytosol] + H2O [cytosol] + KDO(2)-lipid IV(A) [extracellular space] -> ADP [cytosol] + H+ [cytosol] + KDO(2)-lipid IV(A) [cytosol] + Phosphate [cytosol]
   Genes: GLP15_2369-t26_1-p1 or GLP15_3377-t26_1-p1

143. Lipid A transport via ABC system (periplasm to extracellular)
   ATP [cytosol] + H2O [cytosol] + KDO(2)-lipid (A) [extracellular space] -> ADP [cytosol] + H+ [cytosol] + KDO(2)-lipid (A) [cytosol] + Phosphate [cytosol]
   Genes: GLP15_2369-t26_1-p1 or GLP15_3377-t26_1-p1

144. Lipid A transport via ABC system (periplasm)
   ATP [cytosol] + H2O [cytosol] + KDO(2)-lipid (A) [cytosol] -> ADP [cytosol] + H+ [cytosol] + KDO(2)-lipid (A) [extracellular space] + Phosphate [cytosol]
   Genes: GLP15_1629-t26_1-p1 or GLP15_3467-t26_1-p1 or GLP15_4701-t26_1-p1

145. Lipid (cold) A transport via ABC system (periplasm)
   ATP [cytosol] + H2O [cytosol] + Cold adapted KDO(2)-lipid (A) [cytosol] -> ADP [cytosol] + H+ [cytosol] + Cold adapted KDO(2)-lipid (A) [extracellular space] + Phosphate [cytosol]
   Genes: GLP15_1629-t26_1-p1 or GLP15_3467-t26_1-p1 or GLP15_4701-t26_1-p1

146. Cold lipid A transport via ABC system (periplasm to extracellular)
   ATP [cytosol] + H2O [cytosol] + Cold adapted KDO(2)-lipid (A) [extracellular space] -> ADP [cytosol] + H+ [cytosol] + Cold adapted KDO(2)-lipid (A) [cytosol] + Phosphate [cytosol]
   Genes: GLP15_2369-t26_1-p1 or GLP15_3377-t26_1-p1

147. Core oligosaccharide lipid A transport via ABC system (periplasm)
   ATP [cytosol] + Core oligosaccharide lipid A [cytosol] + H2O [cytosol] -> ADP [cytosol] + Core oligosaccharide lipid A [extracellular space] + H+ [cytosol] + Phosphate [cytosol]
   Genes: GLP15_1629-t26_1-p1 or GLP15_3467-t26_1-p1 or GLP15_4701-t26_1-p1

148. Core oligosaccharide lipid A transport via ABC system (periplasm to extracellular)
   ATP [cytosol] + Core oligosaccharide lipid A [extracellular space] + H2O [cytosol] -> ADP [cytosol] + Core oligosaccharide lipid A [cytosol] + H+ [cytosol] + Phosphate [cytosol]
   Genes: GLP15_2369-t26_1-p1 or GLP15_3377-t26_1-p1